AGORA2 Enterococcus faecalis T3: Propanoate metabolism
Organism: Enterococcus faecalis T3
9 reactions and 15 genes.

- 2-Hydroxybutyrate + NAD+ <=> 2-Oxobutanoate + H+ + NADH in the cytosol. 2-Hydroxybutyrate:NAD+ Oxidoreductase (EC 1.1.1.27), encoded by EFCG_RS08270 or WP_002356251.1 or EFCG_RS11455 or WP_002358635.1.
- 2-Oxobutanoate + CoA => Formate + Propanoyl-CoA in the cytosol. 2-Oxobutanoate formate lyase (EC 2.3.1.54), encoded by EFCG_RS13995.
- phosphate + Propanoyl-CoA => CoA + Propanoyl phosphate in the cytosol. Phosphate acetyltransferase (EC 2.3.1.8), encoded by WP_002355836.1 or EFCG_RS09720.
- ADP + Propanoyl phosphate <=> ATP + Propionate in the cytosol. Propionate kinase (EC 2.7.2.1), encoded by WP_002362052.1 or EFCG_RS15805.
- (S)-methylmalonyl-CoA(5-) + Pyruvate <=> Oxaloacetate + Propanoyl-CoA in the cytosol. S 2 Methyl 3 oxopropanoyl CoA pyruvate carboxyltransferase, encoded by WP_002357411.1 or EFCG_RS14495.
- Malonyl-CoA + Pyruvate <=> Acetyl-CoA + Oxaloacetate in the cytosol. Malonyl CoA pyruvate carboxytransferase, encoded by WP_002357411.1 or EFCG_RS14495.
- Acetoacetate + ATP + CoA => Acetoacetyl-CoA + AMP + Diphosphate in the cytosol. Acetoacetyl Coenzyme A:Acetate Coa-Transferase (EC 6.2.1.16), encoded by unknown gene and EFCG_RS08065.
- ATP + H+ + Isobutyrate, 2-Methylpropanoate <=> 2-Methylpropanoyl phosphate + ADP in the cytosol. ATP:branched-chain-fatty-acid 1-phosphotransferase, encoded by WP_002391510.1.
- CoA + 3-oxopropanoate + NADP+ <=> H+ + Malonyl-CoA + NADPH in the cytosol. 3-Oxopropanoate:NADP+ oxidoreductase (decarboxylating, CoA-acetylating), encoded by WP_002381968.1 or EFCG_RS12180.

Genes: EFCG_RS08270, WP_002356251.1, EFCG_RS11455, WP_002358635.1, EFCG_RS08065, WP_002391510.1, WP_002357411.1, EFCG_RS14495, WP_002381968.1, EFCG_RS12180, EFCG_RS13995, WP_002362052.1, EFCG_RS15805, WP_002355836.1, EFCG_RS09720